L_lactis_310 (DriesClose/Validation-PaRMMoSaHN): long-chain fatty acid activation
Organism: an organism or community that the file does not name
33 reactions and 1 gene.

1. Butanoate:CoA ligase (AMP-forming), EC 6.2.1.2, 6.2.1.3
   ATP + CoA + Butyrate => PPi + H+ + AMP + Butyryl-CoA  (cytosol)
   Genes: MAHDIM_04390

2. Palmitate:CoA ligase (AMP-forming), EC 6.2.1.2, 6.2.1.3
   ATP + CoA + Palmitate => PPi + H+ + AMP + Palmitoyl-CoA  (cytosol)
   Genes: MAHDIM_04390

3. FACOAL140(ISO), EC 6.2.1.2, 6.2.1.3
   ATP + CoA + fa1 => PPi + AMP + fa1coa  (cytosol)
   Genes: MAHDIM_04390

4. FACOAL150(anteiso), EC 6.2.1.2, 6.2.1.3
   ATP + CoA + fa4 => PPi + AMP + fa4coa  (cytosol)
   Genes: MAHDIM_04390

5. FACOAL150(ISO), EC 6.2.1.2, 6.2.1.3
   ATP + CoA + fa3 => PPi + AMP + fa3coa  (cytosol)
   Genes: MAHDIM_04390

6. FACOAL160(ISO), EC 6.2.1.2, 6.2.1.3
   ATP + CoA + fa6 => PPi + AMP + fa6coa  (cytosol)
   Genes: MAHDIM_04390

7. FACOAL170(anteiso), EC 6.2.1.2, 6.2.1.3
   ATP + CoA + fa12 => PPi + AMP + fa12coa  (cytosol)
   Genes: MAHDIM_04390

8. FACOAL170(ISO), EC 6.2.1.2, 6.2.1.3
   ATP + CoA + fa11 => PPi + AMP + fa11coa  (cytosol)
   Genes: MAHDIM_04390

9. acyl-coenzyme A ligase, EC 6.2.1.2, 6.2.1.3
   ATP + CoA + Myristic acid => PPi + H+ + AMP + Myristoyl-CoA  (cytosol)
   Genes: MAHDIM_04390

10. fatty-acid-CoA ligase (decanoate transport via vectoral Co-A coupling), EC 6.2.1.2, 6.2.1.3
   ATP [cytosol] + CoA [cytosol] + H+ [extracellular space] + Decanoate [extracellular space] => PPi [cytosol] + 2 H+ [cytosol] + AMP [cytosol] + Decanoyl-CoA [cytosol]
   Genes: MAHDIM_04390

11. fatty-acid-CoA ligase (dodecanoate transport via vectoral Co-A coupling), EC 6.2.1.2, 6.2.1.3
   ATP [cytosol] + CoA [cytosol] + H+ [extracellular space] + ddca [extracellular space] => PPi [cytosol] + 2 H+ [cytosol] + AMP [cytosol] + Lauroyl-CoA [cytosol]
   Genes: MAHDIM_04390

12. fatty-acid-CoA ligase (tetradecanoate transport via vectoral Co-A coupling), EC 6.2.1.2, 6.2.1.3
   ATP [cytosol] + CoA [cytosol] + H+ [extracellular space] + Myristic acid [extracellular space] => PPi [cytosol] + 2 H+ [cytosol] + AMP [cytosol] + Myristoyl-CoA [cytosol]
   Genes: MAHDIM_04390

13. fatty-acid-CoA ligase (tetradecenoate transport via vectoral Co-A coupling), EC 6.2.1.2, 6.2.1.3
   ATP [cytosol] + CoA [cytosol] + H+ [extracellular space] + tetradecenoate [extracellular space] => PPi [cytosol] + H+ [cytosol] + AMP [cytosol] + Tetradecenoyl-CoA [cytosol]
   Genes: MAHDIM_04390

14. fatty-acid-CoA ligase (hexadecanoate transport via vectoral Co-A coupling), EC 6.2.1.2, 6.2.1.3
   ATP [cytosol] + CoA [cytosol] + H+ [extracellular space] + Palmitate [extracellular space] => PPi [cytosol] + 2 H+ [cytosol] + AMP [cytosol] + Palmitoyl-CoA [cytosol]
   Genes: MAHDIM_04390

15. fatty-acid-CoA ligase (hexadecenoate transport via vectoral Co-A coupling), EC 6.2.1.2, 6.2.1.3
   ATP [cytosol] + CoA [cytosol] + H+ [extracellular space] + hexadecenoate [extracellular space] => PPi [cytosol] + H+ [cytosol] + AMP [cytosol] + Hexadecenoyl-CoA [cytosol]
   Genes: MAHDIM_04390

16. fatty-acid-CoA ligase (octadecanoate transport via vectoral Co-A coupling), EC 6.2.1.2, 6.2.1.3
   ATP [cytosol] + CoA [cytosol] + H+ [extracellular space] + ocdca [extracellular space] => PPi [cytosol] + 2 H+ [cytosol] + AMP [cytosol] + strcoa [cytosol]
   Genes: MAHDIM_04390

17. fatty-acid-CoA ligase (octadecenoate transport via vectoral Co-A coupling), EC 6.2.1.2, 6.2.1.3
   ATP [cytosol] + CoA [cytosol] + H+ [extracellular space] + octadecenoate [extracellular space] => PPi [cytosol] + H+ [cytosol] + AMP [cytosol] + Octadecenoyl-CoA [cytosol]
   Genes: MAHDIM_04390

18. fatty-acid-CoA ligase (hexanoate transport via vectoral Co-A coupling), EC 6.2.1.2, 6.2.1.3
   ATP [cytosol] + CoA [cytosol] + H+ [extracellular space] + Hexanoate [extracellular space] => PPi [cytosol] + 2 H+ [cytosol] + AMP [cytosol] + Hexanoyl-CoA [cytosol]
   Genes: MAHDIM_04390

19. fatty-acid-CoA ligase (octanoate transport via vectoral Co-A coupling), EC 6.2.1.2, 6.2.1.3
   ATP [cytosol] + CoA [cytosol] + H+ [extracellular space] + octanoate [extracellular space] => PPi [cytosol] + 2 H+ [cytosol] + AMP [cytosol] + Octanoyl-CoA [cytosol]
   Genes: MAHDIM_04390

20. octanoyl-CoA ligase, EC 6.2.1.2, 6.2.1.3
   ATP + CoA + octanoate => PPi + H+ + AMP + Octanoyl-CoA  (cytosol)
   Genes: MAHDIM_04390

21. fatty-acid--CoA ligase (octadecynoate), EC 6.2.1.2, 6.2.1.3
   ATP + CoA + octadecynoate => PPi + AMP + Octadecynoyl-CoA  (cytosol)
   Genes: MAHDIM_04390

22. acyl-coenzyme A ligase, EC 6.2.1.2, 6.2.1.3
   ATP + CoA + ocdca => PPi + H+ + AMP + strcoa  (cytosol)
   Genes: MAHDIM_04390

23. acyl-coenzyme A ligase, EC 6.2.1.2, 6.2.1.3
   ATP + CoA + ddca => PPi + H+ + AMP + Lauroyl-CoA  (cytosol)
   Genes: MAHDIM_04390

24. fatty-acid--CoA ligase (decanoate), peroxisomal, EC 6.2.1.2, 6.2.1.3
   ATP + CoA + Decanoate => PPi + H+ + AMP + Decanoyl-CoA  (cytosol)
   Genes: MAHDIM_04390

25. fatty-acid--CoA ligase (Iso-C16:1), EC 6.2.1.2, 6.2.1.3
   ATP + CoA + Fatty acid (Iso-C16:1) <=> PPi + H+ + AMP + Iso-C16:1 CoA  (cytosol)
   Genes: MAHDIM_04390

26. fatty-acid--CoA ligase (anteiso-C17:1), EC 6.2.1.2, 6.2.1.3
   ATP + CoA + Fatty acid (Anteiso-C17:1) <=> PPi + H+ + AMP + Anteiso-C17:1 CoA  (cytosol)
   Genes: MAHDIM_04390

27. fatty-acid--CoA ligase (Iso-C17:1), EC 6.2.1.2, 6.2.1.3
   ATP + CoA + Fatty acid (Iso-C17:1) <=> PPi + H+ + AMP + Iso-C17:1 CoA  (cytosol)
   Genes: MAHDIM_04390

28. fatty-acid--CoA ligase (Iso-C14:0), EC 6.2.1.2, 6.2.1.3
   ATP + CoA + fa1 => PPi + AMP + Iso-C14:0 CoA  (cytosol)
   Genes: MAHDIM_04390

29. fatty-acid--CoA ligase (anteiso-C15:0), EC 6.2.1.2, 6.2.1.3
   ATP + CoA + fa4 => PPi + AMP + Anteiso-C15:0 CoA  (cytosol)
   Genes: MAHDIM_04390

30. fatty-acid--CoA ligase (Iso-C15:0), EC 6.2.1.2, 6.2.1.3
   ATP + CoA + fa3 => PPi + AMP + Iso-C15:0 CoA  (cytosol)
   Genes: MAHDIM_04390

31. fatty-acid--CoA ligase (Iso-C16:0), EC 6.2.1.2, 6.2.1.3
   ATP + CoA + fa6 => PPi + AMP + Iso-C16:0 CoA  (cytosol)
   Genes: MAHDIM_04390

32. fatty-acid--CoA ligase (Iso-C17:0), EC 6.2.1.2, 6.2.1.3
   ATP + CoA + fa11 => PPi + AMP + Iso-C17:0 CoA  (cytosol)
   Genes: MAHDIM_04390

33. acyl coa transferase (c18:1(c9)), EC 6.2.1.2, 6.2.1.3
   ATP + CoA + Oleate => PPi + H+ + AMP + cis-octadec-9-enoyl-coa  (cytosol)
   Genes: MAHDIM_04390